One subsystem of Path2Models BMID000000142040, a genome-scale metabolic model of Thermotoga petrophila (strain RKU-1 / ATCC BAA-488 / DSM 13995): 8 reactions and 8 genes.
The model assigns no subsystems; reactions are grouped by the KEGG pathway of their KEGG reaction, so a group may be only a fragment of its pathway. Arrows are two-way because the pipeline did not curate directions.

1. 5,10-Methylenetetrahydrofolate:glycine hydroxymethyltransferase, EC 2.1.2.1
   (6R)-5,10-methylenetetrahydrofolate + H2O + glycine <=> L-serine + (6S)-5,6,7,8-tetrahydrofolate  (intracellular)
   Genes: Tpet_0209 or Tpet_0713 or MetaCyc_GHJI_214_MONOMER

2. RXN-5341.c, EC 3.2.1.21
   H2O + linamarin <=> beta-D-glucose + 2-hydroxy-2-methylpropanenitrile  (intracellular)
   Genes: Tpet_0848 or Tpet_0898 or Tpet_0952 or MetaCyc_GHJI_982_MONOMER

3. RXN-9674.c, EC 3.2.1.21
   beta-D-glucose + (2R)-2-hydroxy-2-methylbutanenitrile <=> lotaustralin + H2O  (intracellular)
   Genes: Tpet_0848 or Tpet_0898 or Tpet_0952 or MetaCyc_GHJI_982_MONOMER

4. RXN-9588.c, EC 3.2.1.-, 3.2.1.21
   H2O + dhurrin <=> beta-D-glucose + (S)-4-hydroxymandelonitrile  (intracellular)
   Genes: Tpet_0848 or Tpet_0898 or Tpet_0952

5. amygdalin beta-glucosidase, EC 3.2.1.117, 3.2.1.21
   H2O + (R)-amygdalin <=> (R)-prunasin + D-glucopyranose  (intracellular)
   Genes: Tpet_0848 or Tpet_0898 or Tpet_0952

6. (R)-Prunasin beta-D-glucohydrolase, EC 3.2.1.118, 3.2.1.21
   H2O + (R)-prunasin <=> mandelonitrile + D-glucopyranose  (intracellular)
   Genes: Tpet_0848 or Tpet_0898 or Tpet_0952

7. Formamide amidohydrolase, EC 3.5.1.49
   formamide + H2O <=> NH4(+) + formate  (intracellular)
   Genes: MetaCyc_GHJI_835_MONOMER

8. L-Asparagine amidohydrolase, EC 3.5.1.1, 3.5.1.38, 3.5.5.4
   NH4(+) + L-aspartate(1-) <=> L-asparagine zwitterion + H2O  (intracellular)

Subsystem: Cyanoamino acid metabolism